Valine, leucine and isoleucine degradation in Helicobacter pylori oki422
Subsystem of 1382924.3 (emmamglass/PATHGENN), a genome-scale metabolic model of Helicobacter pylori oki422. It holds 8 reactions and 3 genes.
The model file names no subsystems; reactions are grouped by the subsystem or pathway that their identifiers have in BiGG, VMH, KEGG or MetaCyc, so a group may be only a fragment of its pathway.
Identifiers like hpyc:HPOKI112_03835 are KEGG genes, often of other species, which seem to stand in for this genome's matching genes.

1. 3-Hydroxy-2-methylpropanoate:NAD+ oxidoreductase (rxn35544_c), EC 1.1.1.31, 1.1.1.35
   (2R)-3-hydroxy-2-methylpropanoate + NAD ⇌ (2S)-2-methyl-3-oxopropanoate + NADH + H+  (cytosol)
   Genes: hpyc:HPOKI112_03835

2. Valine Transaminase (rxn38055_c), EC 2.6.1.42, 2.6.1.6
   L-Valine + 2-Oxoglutarate ⇌ L-Glutamate + 3-Methyl-2-oxobutanoate  (cytosol)
   Genes: hpyc:HPOKI112_07440

3. Isoleucine Transaminase (rxn38053_c), EC 2.6.1.42
   L-Isoleucine + 2-Oxoglutarate ⇌ 3MOP + L-Glutamate  (cytosol)
   Genes: hpyc:HPOKI112_07440

4. BRANCHED-CHAINAMINOTRANSFERLEU-RXN (rxn38054_c), EC 2.6.1.42, 2.6.1.6, 2.6.1.67
   L-Leucine + 2-Oxoglutarate ⇌ 4MOP + L-Glutamate  (cytosol)
   Genes: hpyc:HPOKI112_07440

5. 3-methyl-2-oxobutanoate dehydrogenase, 4-Methyl-2-oxopentanoate transforming (rxn35554_c), EC 1.2.4.4
   TPP + H+ + 4MOP ⇌ 3-Methyl-1-hydroxybutyl-TPP + CO2  (cytosol)
   Genes: vbs:EGM51_15505

6. 3-methyl-2-oxobutanoate dehydrogenase, 3-Methyl-2-oxopentanoate transforming (rxn35553_c), EC 1.2.4.4
   TPP + H+ + 3MOP ⇌ 2-Methyl-1-hydroxybutyl-TPP + CO2  (cytosol)
   Genes: vbs:EGM51_15505

7. 3-methyl-2-oxobutanoate dehydrogenase (rxn35549_c), EC 1.2.4.4
   TPP + H+ + 3-Methyl-2-oxobutanoate ⇌ CO2 + 2-Methyl-1-hydroxypropyl-TPP  (cytosol)
   Genes: vbs:EGM51_15505

8. 3-methyl-2-oxobutanoate dehydrogenase, 2-Methyl-1-hydroxypropyl-ThPP transforming (rxn35551_c), EC 1.2.4.4
   2-Methyl-1-hydroxypropyl-TPP + Lipoamide ⇌ TPP + S-(2-Methylpropionyl)-dihydrolipoamide  (cytosol)
   Genes: vbs:EGM51_15505

Genes: hpyc:HPOKI112_03835, hpyc:HPOKI112_07440, vbs:EGM51_15505